SRR9222208.asm1 (Gibbons-Lab/2021_microbiome_course_data): Inositol phosphate metabolism
Organism: an organism or community that the file does not name
3 reactions and 2 genes.
The model file names no subsystems; reactions are grouped by the subsystem or pathway that their identifiers have in BiGG, VMH, KEGG or MetaCyc, so a group may be only a fragment of its pathway.

reaction | equation | compartment | EC | gene rule | PMID
MI1PS: Myo Inositol 1 phosphate synthase | D-Glucose 6-phosphate -> 1D-myo-Inositol 1-phosphate | cytosol | 5.5.1.4 | k141_1258_42 | -
MI3PS: 1D-myo-inositol-3-phosphate lyase (isomerizing) | D-Glucose 6-phosphate <-> 1D-myo-Inositol 3-phosphate | cytosol | 5.5.1.4 | - | -
MI3PP: 1D-myo-Inositol 3-phosphate phosphohydrolase | H2O + 1D-myo-Inositol 3-phosphate -> Myo-Inositol + Phosphate | cytosol | 3.1.3.25 | k141_861_2 | -